Pathway: Microbial metabolism in diverse environments - Mesoplasma chauliocola
KEGG pathway mchc01120
Organism: Mesoplasma chauliocola (Prokaryotes > Bacteria > Mycoplasmatota > Mesoplasma)
The steps and any description are KEGG's general ones. This genome's genes are matched to them by orthology.
Only part of this genome's gene assignments is listed here.
Class: Pathway map

## Phosphate acetyltransferase-acetate kinase pathway, acetyl-CoA => acetate (module M00579, complete in this genome)
1) Acetyl-CoA <=> Acetyl phosphate. Acetyl-CoA + Orthophosphate <=> CoA + Acetyl phosphate (R00230, EC 2.3.1.8). Catalysed by phosphate acetyltransferase: pta (CK556_00295).
2) Acetyl phosphate <=> Acetate. ATP + Acetate <=> ADP + Acetyl phosphate (R00315, EC 2.7.2.1). Catalysed by acetate kinase: CK556_00300.

## Reductive pentose phosphate cycle (Calvin cycle) (module M00165, partly present)
1) CO2 + D-Ribulose 1,5-bisphosphate <=> 3-Phospho-D-glycerate. Reaction R00024.
2) 3-Phospho-D-glycerate <=> 3-Phospho-D-glyceroyl phosphate. ATP + 3-Phospho-D-glycerate <=> ADP + 3-Phospho-D-glyceroyl phosphate (R01512, EC 2.7.2.3). Catalysed by phosphoglycerate kinase: pgk (CK556_03235).
3) 3-Phospho-D-glyceroyl phosphate <=> D-Glyceraldehyde 3-phosphate. D-Glyceraldehyde 3-phosphate + Orthophosphate + NAD+ <=> 3-Phospho-D-glyceroyl phosphate + NADH + H+ (R01061, EC 1.2.1.12). Catalysed by glyceraldehyde 3-phosphate dehydrogenase (phosphorylating): gap (CK556_03240).
4) D-Glyceraldehyde 3-phosphate <=> Glycerone phosphate (R01015, EC 5.3.1.1). Catalysed by triosephosphate isomerase (TIM): CK556_02825.
5) D-Glyceraldehyde 3-phosphate + Glycerone phosphate <=> D-Fructose 1,6-bisphosphate. D-Fructose 1,6-bisphosphate <=> Glycerone phosphate + D-Glyceraldehyde 3-phosphate (R01068, EC 4.1.2.13). Catalysed by fructose-bisphosphate aldolase, class II: fba (CK556_03595).
6) D-Fructose 1,6-bisphosphate <=> D-Fructose 6-phosphate. Reaction R00762.
7) D-Fructose 6-phosphate + D-Glyceraldehyde 3-phosphate <=> D-Erythrose 4-phosphate + D-Xylulose 5-phosphate (R01067, EC 2.2.1.1). Catalysed by transketolase: tkt (CK556_01920).
8) D-Erythrose 4-phosphate + Glycerone phosphate <=> Sedoheptulose 1,7-bisphosphate. Sedoheptulose 1,7-bisphosphate <=> Glycerone phosphate + D-Erythrose 4-phosphate (R01829, EC 4.1.2.13). Catalysed by fructose-bisphosphate aldolase, class II: fba.
9) From the product of step 7: D-Erythrose 4-phosphate + D-Fructose 6-phosphate <=> Sedoheptulose 7-phosphate + D-Glyceraldehyde 3-phosphate. Reaction R08575.
10) From the product of step 8: Sedoheptulose 1,7-bisphosphate <=> Sedoheptulose 7-phosphate. Reaction R01845.
11) Sedoheptulose 7-phosphate + D-Glyceraldehyde 3-phosphate <=> D-Ribose 5-phosphate + D-Xylulose 5-phosphate (R01641, EC 2.2.1.1). Catalysed by transketolase: tkt.
12) D-Ribose 5-phosphate <=> D-Ribulose 5-phosphate (R01056, EC 5.3.1.6). Catalysed by ribose 5-phosphate isomerase B: CK556_00600.
13) From the product of step 11: D-Xylulose 5-phosphate <=> D-Ribulose 5-phosphate. D-Ribulose 5-phosphate <=> D-Xylulose 5-phosphate (R01529, EC 5.1.3.1). Catalysed by ribulose-phosphate 3-epimerase: rpe (CK556_01235).
14) D-Ribulose 5-phosphate <=> D-Ribulose 1,5-bisphosphate. Reaction R01523.

## Pentose phosphate pathway (Pentose phosphate cycle) (module M00004, partly present)
1) beta-D-Glucose 6-phosphate <=> D-Glucono-1,5-lactone 6-phosphate. Reaction R02736 or R10907.
2) D-Glucono-1,5-lactone 6-phosphate <=> 6-Phospho-D-gluconate. Reaction R02035.
3) 6-Phospho-D-gluconate <=> D-Ribulose 5-phosphate. Reaction R01528 or R10221.
4) D-Ribulose 5-phosphate <=> D-Xylulose 5-phosphate. Reaction R01529 (rpe), as in step 13 of module M00165.
5) From the product of step 3: D-Ribulose 5-phosphate <=> D-Ribose 5-phosphate. Reaction R01056 (CK556_00600), as in step 12 of module M00165.
6) D-Ribose 5-phosphate + D-Xylulose 5-phosphate <=> Sedoheptulose 7-phosphate + D-Glyceraldehyde 3-phosphate. Reaction R01641 (tkt), as in step 11 of module M00165.
7) Sedoheptulose 7-phosphate + D-Glyceraldehyde 3-phosphate <=> D-Erythrose 4-phosphate + D-Fructose 6-phosphate. Reaction R08575.
8) D-Erythrose 4-phosphate + D-Xylulose 5-phosphate <=> D-Fructose 6-phosphate + D-Glyceraldehyde 3-phosphate. Reaction R01067 (tkt), as in step 7 of module M00165.
9) D-Fructose 6-phosphate <=> alpha-D-Glucose 6-phosphate. alpha-D-Glucose 6-phosphate <=> D-Fructose 6-phosphate (R13199, EC 5.3.1.9). Catalysed by glucose-6-phosphate isomerase: CK556_01405.
10) alpha-D-Glucose 6-phosphate <=> beta-D-Glucose 6-phosphate (R02739, EC 5.3.1.9). Catalysed by glucose-6-phosphate isomerase: CK556_01405.

## Further reactions
* Glycine <=> L-Serine. 5,10-Methylenetetrahydrofolate + Glycine + H2O <=> Tetrahydrofolate + L-Serine (R00945, EC 2.1.2.1). Catalysed by glycine hydroxymethyltransferase: glyA (CK556_00605).
* 2-Phospho-D-glycerate <=> Phosphoenolpyruvate. 2-Phospho-D-glycerate <=> Phosphoenolpyruvate + H2O (R00658, EC 4.2.1.11). Catalysed by enolase 1/2/3: CK556_02675.
* 10-Formyltetrahydrofolate <=> 5,10-Methenyltetrahydrofolate. 5,10-Methenyltetrahydrofolate + H2O <=> 10-Formyltetrahydrofolate + H+ (R01655, EC 3.5.4.9). Catalysed by methylenetetrahydrofolate dehydrogenase (NADP+) / methenyltetrahydrofolate cyclohydrolase: CK556_00905.
* 5,10-Methenyltetrahydrofolate <=> 5,10-Methylenetetrahydrofolate. 5,10-Methylenetetrahydrofolate + NADP+ <=> 5,10-Methenyltetrahydrofolate + NADPH (R01220, EC 1.5.1.5). Catalysed by methylenetetrahydrofolate dehydrogenase (NADP+) / methenyltetrahydrofolate cyclohydrolase: CK556_00905.
* D-Fructose 6-phosphate <=> D-Fructose 1,6-bisphosphate. ATP + D-Fructose 6-phosphate <=> ADP + D-Fructose 1,6-bisphosphate (R00756, EC 2.7.1.11). Catalysed by 6-phosphofructokinase 1: pfkA (CK556_00980).
* Pyruvate <=> Phosphoenolpyruvate. ATP + Pyruvate <=> ADP + Phosphoenolpyruvate (R00200, EC 2.7.1.40). Catalysed by pyruvate kinase: pyk (CK556_00985).
* Pyruvate <=> Acetyl-CoA. Pyruvate + CoA + NAD+ <=> Acetyl-CoA + CO2 + NADH + H+ (R00209, EC 1.2.1.104). Catalysed by pyruvate dehydrogenase E1 component subunit alpha: pdhA (CK556_00275); pyruvate dehydrogenase E1 component subunit beta: CK556_00280; dihydrolipoyl dehydrogenase: lpdA (CK556_00290); pyruvate dehydrogenase E2 component (dihydrolipoyllysine-residue acetyltransferase): CK556_00285.
* 2-Oxoglutarate <=> Succinyl-CoA. 2-Oxoglutarate + CoA + NAD+ <=> Succinyl-CoA + CO2 + NADH + H+ (R08549, EC 1.2.1.105). Catalysed by dihydrolipoyl dehydrogenase: lpdA.
* D-Glyceraldehyde 3-phosphate <=> 3-Phospho-D-glycerate. D-Glyceraldehyde 3-phosphate + NADP+ + H2O <=> 3-Phospho-D-glycerate + NADPH + H+ (R01058, EC 1.2.1.9). Catalysed by glyceraldehyde-3-phosphate dehydrogenase (NADP+): CK556_01420.
* D-Ribose 5-phosphate <=> 5-Phospho-alpha-D-ribose 1-diphosphate. ATP + D-Ribose 5-phosphate <=> AMP + 5-Phospho-alpha-D-ribose 1-diphosphate (R01049, EC 2.7.6.1). Catalysed by ribose-phosphate pyrophosphokinase: CK556_00455.
* L-Serine <=> 5,10-Methylenetetrahydromethanopterin. L-Serine + 5,6,7,8-Tetrahydromethanopterin <=> 5,10-Methylenetetrahydromethanopterin + Glycine + H2O (R09099, EC 2.1.2.1). Catalysed by glycine hydroxymethyltransferase: glyA.
* 2-Phospho-D-glycerate <=> 3-Phospho-D-glycerate (R01518, EC 5.4.2.12). Catalysed by 2,3-bisphosphoglycerate-independent phosphoglycerate mutase: CK556_02815.
* alpha-D-Glucose 6-phosphate <=> beta-D-Fructose 6-phosphate (R02740, EC 5.3.1.9). Catalysed by glucose-6-phosphate isomerase: CK556_01405.
* 3'-Phosphoadenylyl sulfate <=> Adenylyl sulfate. 3'-Phosphoadenylyl sulfate + H2O <=> Adenylyl sulfate + Orthophosphate (R00508, EC 3.1.3.7). Catalysed by bifunctional oligoribonuclease and PAP phosphatase NrnA: CK556_02760, CK556_03580.
* D-Fructose 1-phosphate <=> Glycerone phosphate. D-Fructose 1-phosphate <=> Glycerone phosphate + D-Glyceraldehyde (R02568, EC 4.1.2.13). Catalysed by fructose-bisphosphate aldolase, class II: fba.
* beta-D-Glucose <=> beta-D-Glucose 6-phosphate. ATP + beta-D-Glucose <=> ADP + beta-D-Glucose 6-phosphate (R01600, EC 2.7.1.2). Catalysed by glucokinase: CK556_01890.
* alpha-D-Glucose <=> alpha-D-Glucose 6-phosphate. ATP + alpha-D-Glucose <=> ADP + alpha-D-Glucose 6-phosphate (R01786, EC 2.7.1.2). Catalysed by glucokinase: CK556_01890.
* D-Glucose 1-phosphate <=> alpha-D-Glucose 6-phosphate (R00959, EC 5.4.2.2). Catalysed by phosphoglucomutase: CK556_00675.
* (S)-Lactate <=> Pyruvate. (S)-Lactate + NAD+ <=> Pyruvate + NADH + H+ (R00703, EC 1.1.1.27). Catalysed by L-lactate dehydrogenase: CK556_03350.
* N-Succinyl-LL-2,6-diaminoheptanedioate <=> LL-2,6-Diaminoheptanedioate. N-Succinyl-LL-2,6-diaminoheptanedioate + H2O <=> Succinate + LL-2,6-Diaminoheptanedioate (R02734, EC 3.5.1.18). Catalysed by succinyl-diaminopimelate desuccinylase: CK556_02475.
* D-Fructose <=> D-Fructose 1-phosphate. Protein N(pi)-phospho-L-histidine + D-Fructose <=> Protein histidine + D-Fructose 1-phosphate (R03232, EC 2.7.1.202). Catalysed by fructose PTS system EIIBC or EIIC component: CK556_01015, CK556_03620.
* D-Allose 6-phosphate <=> D-Allulose 6-phosphate (R09030, EC 5.3.1.6). Catalysed by ribose 5-phosphate isomerase B: CK556_00600.

## Modules complete in this genome
* Phosphate acetyltransferase-acetate kinase pathway, acetyl-CoA => acetate (M00579)
